One subsystem of SRR9220585.asm1 (Gibbons-Lab/2021_microbiome_course_data), a genome-scale metabolic model of an organism or community that the file does not name: 4 reactions and 5 genes.
The model file names no subsystems; reactions are grouped by the subsystem or pathway that their identifiers have in BiGG, VMH, KEGG or MetaCyc, so a group may be only a fragment of its pathway.

reaction | equation | compartment | EC | gene rule | PMID
Amidase | Acetamide + H2O => Acetate + Ammonium | cytosol | 3.5.1.4 | k141_1620_35 | -
Choline dehydrogenase | Choline + Nicotinamide adenine dinucleotide => Betaine aldehyde + H+ + Nicotinamide adenine dinucleotide - reduced | cytosol | 1.1.1.1 | k141_1644_44 or k141_456_30 or k141_502_21 | -
G glutamyltransferase | L-Alanine + Reduced glutathione => Cys Gly + 5 L Glutamyl L alanine | cytosol | 2.3.2.2 | k141_637_110 | -
NH4OH dissociation | H+ + Ammonium hydroxide <=> H2O + Ammonium | cytosol | - | - | -

Subsystem: Other Amino Acid Metabolism